# Protein export - Acinetobacter baumannii AB5075-UW
KEGG pathway aban03060
Organism: Acinetobacter baumannii AB5075-UW (Prokaryotes > Bacteria > other Gammaproteobacteria > Acinetobacter)
Projected from a reference pathway through KEGG orthologs, so not all of it need apply to this organism.
Class: Genetic Information Processing > Folding, sorting and degradation

The protein export is the active transport of proteins from the cytoplasm to the exterior of the cell, or to the periplasmic compartment in Gram-negative bacteria. The sec dependent pathway is the general protein export system that transports newly synthesized proteins into or across the cell membrane. The translocation channel is formed from a conserved trimeric membrane protein complex, called the Sec61/SecY complex. The twin-arginine translocation (Tat) pathway is another protein transport system that transports folded proteins in bacteria, archaea, and chloroplasts. Many Tat systems comprise three functionally different membrane proteins, TatA, TatB, and TatC, but TatA and TatE seem to have overlapping functions, with TatA having by far the more important role.

## Genes
  secY (ABUW_0426): (GenBank) preprotein translocase, SecY subunit [K03076]
  secE (ABUW_3596): (GenBank) preprotein translocase, SecE subunit [K03073]
  secG (ABUW_3547): (GenBank) preprotein translocase iisp family auxillary membrane component [K03075]
  secD (ABUW_0531): (GenBank) protein-export membrane protein SecD [K03072]
  secF (ABUW_0530): (GenBank) protein-export membrane protein SecF [K03074]
  yajC (ABUW_0532): (GenBank) preprotein translocase, YajC subunit [K03210]
  oxaA (ABUW_3903): (GenBank) inner membrane protein OxaA [K03217]
  secA (ABUW_0629): (GenBank) preprotein translocase, SecA subunit [K03070; EC 7.4.2.8]
  secB (ABUW_3371): (GenBank) protein-export chaperone SecB [K03071]
  ffh (ABUW_3134): (GenBank) signal recognition particle protein [K03106; EC 3.6.5.4]
  ftsY (ABUW_1789): (GenBank) signal recognition particle-docking protein FtsY [K03110]
  tatA (ABUW_3411): (GenBank) Sec-independent protein translocase protein [K03116]
  tatB (ABUW_3412): (GenBank) Sec-independent protein translocase protein [K03117]
  tatC (ABUW_3413): (GenBank) twin arginine-targeting protein translocase TatC [K03118]
  lepB (ABUW_1030): (GenBank) signal peptidase I [K03100; EC 3.4.21.89]
  lspA1 (ABUW_3663): (GenBank) ISPpu12 lipoprotein signal peptidase [K03101; EC 3.4.23.36]
  lspA2 (ABUW_3863): (GenBank) signal peptidase II [K03101; EC 3.4.23.36]
